Organism: Saccharomyces cerevisiae
Category: Metabolite Pathway / Metabolic

Description:
The biosynthesis of cardiolipin (CL) begins in the endoplasmic reticulum. Glycerone phosphate interacts with an NADPH resulting in the release of NADP and glycerol 3-phosphate. Glycerol 3-phosphate reacts with glycerol-3-phosphate O-acyltransferase resulting in the release of 1-acyl-sn-glycerol 3-phosphate (lysophosphatidic acid or LysoPA). The resulting compound reacts with an acyl-CoA via lysophosphatidate acyltransferase, resulting in the release of a phosphatidic acid (PA or 1,2-diacyl-sn-glycerol 3-phosphate). Phosphatidic acid is transported to the mitochondrial outer membrane. Once in, it gets transported into the mitochondrial inner membrane. The phosphatidic acid reacts with cytidine triphosphate through a phosphatidate cytidyltransferase resulting in the release of a CDP-diacylglycerol (CDP-DG). The resulting compound reacts with a glycerol 3-phosphate through a CDP-diacylglycerol-glycerol-3-phosphate 3-phosphatidyltransferase resulting in the release of cytidine monophosphate and phosphatidylglycerophosphate (PGP). PGP reacts with phosphatidylglycerophosphatase GEP4 resulting in the release of phosphatidylglycerol (PG). PG reacts with a CDP-DG through a cardiolipin synthase resulting in the release of CL and cytidine monophosphate. Cardiolipin remodelling begins with the removal of an acyl chain to form 1-monolysocardiolipin (1-MLCL) via the lipase Cld1p. This is followed by the enzyme Taz1p transferring an acyl chain from a phospholipid (e.g. phosphatidylcholine) to reform cardiolipin.

Steps:
1. Hydrogen Ion + Glycerone phosphate + NADPH => NADP + Glycerol 3-phosphate
2. (2E)-Hexadecenoyl-CoA + Glycerol 3-phosphate => Coenzyme A + 1-palmitoylglycerol 3-phosphate; catalyst: Glycerol-3-phosphate O-acyltransferase (GPT2, SCT1)
3. Palmityl-CoA + 1-palmitoylglycerol 3-phosphate => Coenzyme A + PA(12:0/15:1(11Z)); catalyst: oleoyl-CoA: lysophosphatidate acyltransferase (LOA1, ALE1, TGL4, SLC1, TGL5)
4. Transport: PA(12:0/15:1(11Z)) [Mitochondrial Outer Membrane] => PA(12:0/15:1(11Z)) [Inner Membrane]; transporter: Ups1/Mdm35p heterodimer (UPS1, MDM35)
5. Transport: PA(12:0/15:1(11Z)) [Endoplasmic Reticulum] => PA(12:0/15:1(11Z)) [Mitochondrial Outer Membrane]; transporter: ERMES COMPLEX (MMM1, MDM12, MDM10, MDM34)
6. Cytidine triphosphate + Hydrogen Ion + PA(12:0/15:1(11Z)) => CDP-DG(12:0/15:1(11Z)) + Pyrophosphate; catalyst: Phosphatidate cytidylyltransferase (CDS1, TAM41); EC 2.7.7.41
7. CDP-DG(12:0/15:1(11Z)) + Glycerol 3-phosphate => Cytidine monophosphate + PGP(16:0/16:0) + Hydrogen Ion; catalyst: CDP-diacylglycerol--glycerol-3-phosphate 3-phosphatidyltransferase (PGS1); EC 2.7.8.5
8. Water + PGP(16:0/16:0) => PG(16:0/16:0) + Phosphate; catalyst: Phosphatidylglycerophosphatase GEP4, mitochondrial (GEP4); EC 3.1.3.27
9. PG(16:0/16:0) + CDP-DG(22:1(9Z)/23:1(11Z)) => Cytidine monophosphate + CL(12:0/15:1(11Z)/22:1(9Z)/23:1(11Z)) + Hydrogen Ion; catalyst: Cardiolipin synthase (CMP-forming) (CRD1); EC 2.7.8.41
10. CL(12:0/15:1(11Z)/22:1(9Z)/23:1(11Z)) => CL(12:0/15:1(11Z)/22:1(9Z)/23:1(11Z)) (the change is not specified)
11. CL(12:0/15:1(11Z)/22:1(9Z)/23:1(11Z)) => 1-MLCL(0:0/16:0/16:0/16:0); catalyst: lipase Cldp1 (CENPK1137D_3078)
12. 1-MLCL(0:0/16:0/16:0/16:0) => 2-MLCL(16:0/16:0/16:0/0:0)
13. 2-MLCL(16:0/16:0/16:0/0:0) => 2-MLCL(16:0/16:0/16:0/0:0) (the change is not specified)
14. 2-MLCL(16:0/16:0/16:0/0:0) => CL(12:0/15:1(11Z)/22:1(9Z)/23:1(11Z)); catalyst: transacylase Taz1p (CENPK1137D_1833)

Proteins:
Glycerol-3-phosphate O-acyltransferase 2 (GPT2, P36148); Glycerol-3-phosphate O-acyltransferase 1 (SCT1, P32784); acyl-CoA:lyso-phospholipid acyltransferase (ALE1, Q08548); Probable 1-acyl-sn-glycerol-3-phosphate acyltransferase (SLC1, P33333); Lipase 4 (TGL4, P36165); Lysophosphatidic acid:oleoyl-CoA acyltransferase 1 (LOA1, Q06508); Lipase 5 (TGL5, Q12043); CDP-diacylglycerol--glycerol-3-phosphate 3-phosphatidyltransferase (PGS1, P25578); Phosphatidate cytidylyltransferase, mitochondrial (TAM41, P53230); Phosphatidylglycerophosphatase GEP4, mitochondrial (GEP4, P38812); Protein UPS1, mitochondrial (UPS1, Q05776); Mitochondrial distribution and morphology protein 34 (MDM34, P53083); Phosphatidate cytidylyltransferase (CDS1, P38221); Mitochondrial distribution and morphology protein 35 (MDM35, O60200); Maintenance of mitochondrial morphology protein 1 (MMM1, P41800); Mitochondrial distribution and morphology protein 10 (MDM10, P18409); Mitochondrial distribution and morphology protein 12 (MDM12, Q92328); Cardiolipin synthase (CMP-forming) (CRD1, Q07560); lipase Cldp1 (CENPK1137D_3078, N1P9W4); transacylase Taz1p (CENPK1137D_1833, N1NWI7)

Metabolites:
(2E)-Hexadecenoyl-CoA; 1-MLCL(0:0/16:0/16:0/16:0); 1-palmitoylglycerol 3-phosphate; 2-MLCL(16:0/16:0/16:0/0:0); CDP-DG(12:0/15:1(11Z)); CDP-DG(22:1(9Z)/23:1(11Z)); CL(12:0/15:1(11Z)/22:1(9Z)/23:1(11Z)); Coenzyme A; Cytidine monophosphate; Cytidine triphosphate; Glycerol 3-phosphate; Glycerone phosphate; Hydrogen Ion; NADP; NADPH; PA(12:0/15:1(11Z)); PG(16:0/16:0); PGP(16:0/16:0); Palmityl-CoA; Phosphate; Pyrophosphate; Water

References:
PMID 8196651, PMID 7961476, PMID 15210723, PMID 7476212, PMID 8789261, PMID 9169874, PMID 11544256, PMID 8196765, PMID 24374639, PMID 7608137, PMID 1332308, PMID 8972579, PMID 8203164

Pathway: Cardiolipin Biosynthesis CL(12:0/15:1(11Z)/22:1(9Z)/23:1(11Z)) (SMP0006242, PW007040)